One subsystem of AGORA 1.03 Pseudomonas putida F1, a genome-scale metabolic model of Pseudomonas putida F1: 205 reactions and 205 genes (part 1 of 2).

1. 1,5-Diaminopentane (cadaverine) export
   1,5-Diaminopentane [cytosol] => 1,5-Diaminopentane [extracellular space]

2. meso-2,6-Diaminoheptanedioate transport via proton symport, reversible
   meso-2,6-Diaminoheptanedioate [extracellular space] + H+ [extracellular space] <=> meso-2,6-Diaminoheptanedioate [cytosol] + H+ [cytosol]

3. 2-Hydroxyphenylacetate transport in via proton symport reversible
   2-Hydroxyphenylacetate [extracellular space] + H+ [extracellular space] <=> 2-Hydroxyphenylacetate [cytosol] + H+ [cytosol]

4. L-Dopa transport in via proton symport
   L-dopa [extracellular space] + H+ [extracellular space] => L-dopa [cytosol] + H+ [cytosol]

5. 3-Methyl-2-oxopentanoate transport via proton symport reversible
   3-methyl-2-oxopentanoate [extracellular space] + H+ [extracellular space] <=> 3-methyl-2-oxopentanoate [cytosol] + H+ [cytosol]

6. 4-aminobenzoic acid transport via proton symport
   4-Aminobenzoate [extracellular space] + H+ [extracellular space] => 4-Aminobenzoate [cytosol] + H+ [cytosol]

7. L-Dopa transport in via proton symport
   5-hydroxy-L-tryptophan [extracellular space] + H+ [extracellular space] => 5-hydroxy-L-tryptophan [cytosol] + H+ [cytosol]

8. Transport of 4-Aminobutyrate  via Proton Symport, Reversible
   4-Aminobutanoate [extracellular space] + H+ [extracellular space] <=> 4-Aminobutanoate [cytosol] + H+ [cytosol]
   Genes: g.1033.peg.152 or g.1033.peg.2862 or g.1033.peg.2130

9. Acetoacetate Transport via Proton Symport
   acetoacetate [extracellular space] + H+ [extracellular space] <=> acetoacetate [cytosol] + H+ [cytosol]
   Genes: g.1033.peg.1781

10. Acetaldehyde Reversible Transport
   acetaldehyde [extracellular space] <=> acetaldehyde [cytosol]

11. N-Acetyl-D-glucosamine transport via PEP:Pyr PTS
   N-acetyl-D-glucosamine [extracellular space] + Phosphoenolpyruvate [cytosol] => N-acetyl-D-glucosamine 6-phosphate(2-) [cytosol] + pyruvate [cytosol]
   Genes: unknown gene and g.1033.peg.5356 and unknown genes

12. Transport of Pyruvate Reversible via Proton Symport
   H+ [extracellular space] + pyruvate [extracellular space] <=> H+ [cytosol] + pyruvate [cytosol]

13. Acetate Reversible Transport via Proton Symport
   acetate [extracellular space] + H+ [extracellular space] <=> acetate [cytosol] + H+ [cytosol]

14. Adenosylcobalamin transport via ABC system
   Adenosylcobalamin [extracellular space] + ATP [cytosol] + H2O [cytosol] => Adenosylcobalamin [cytosol] + ADP [cytosol] + H+ [cytosol] + phosphate [cytosol]
   Genes: unknown gene and g.1033.peg.4080 and unknown gene

15. 2-oxoglutarate reversible transport via symport
   2-Oxoglutarate [extracellular space] + H+ [extracellular space] <=> 2-Oxoglutarate [cytosol] + H+ [cytosol]

16. L-alanyl-L-aspartate transport via ABC system
   L-alanyl-L-aspartate [extracellular space] + ATP [cytosol] + H2O [cytosol] => ADP [cytosol] + L-alanyl-L-aspartate [cytosol] + H+ [cytosol] + phosphate [cytosol]
   Genes: g.1033.peg.1710 or (g.1033.peg.1459 or g.1033.peg.5040 or g.1033.peg.1037 or g.1033.peg.5296 or g.1033.peg.4207 or g.1033.peg.5097)

17. L-alanyl-L-glutamine transport via ABC system
   L-alanyl-L-glutamine [extracellular space] + ATP [cytosol] + H2O [cytosol] => ADP [cytosol] + L-alanyl-L-glutamine [cytosol] + H+ [cytosol] + phosphate [cytosol]
   Genes: g.1033.peg.1710 or (g.1033.peg.5097 or g.1033.peg.4207 or g.1033.peg.5296 or g.1033.peg.1037 or g.1033.peg.5040 or g.1033.peg.1459)

18. L-alanyl-L-glutamate transport via ABC system
   L-alanyl-L-glutamate [extracellular space] + ATP [cytosol] + H2O [cytosol] => ADP [cytosol] + L-alanyl-L-glutamate [cytosol] + H+ [cytosol] + phosphate [cytosol]
   Genes: g.1033.peg.1710 or (g.1033.peg.5296 or g.1033.peg.1037 or g.1033.peg.5097 or g.1033.peg.4207 or g.1033.peg.5040 or g.1033.peg.1459)

19. L-alanylglycine transport via ABC system
   L-alanylglycine [extracellular space] + ATP [cytosol] + H2O [cytosol] => ADP [cytosol] + L-alanylglycine [cytosol] + H+ [cytosol] + phosphate [cytosol]
   Genes: g.1033.peg.1710 or (g.1033.peg.5040 or g.1033.peg.1459 or g.1033.peg.5296 or g.1033.peg.1037 or g.1033.peg.5097 or g.1033.peg.4207)

20. L-alanyl-L-histidine transport via ABC system
   L-alanyl-L-histidine [extracellular space] + ATP [cytosol] + H2O [cytosol] => ADP [cytosol] + L-alanyl-L-histidine [cytosol] + H+ [cytosol] + phosphate [cytosol]
   Genes: g.1033.peg.1710 or (g.1033.peg.1459 or g.1033.peg.5040 or g.1033.peg.4207 or g.1033.peg.5097 or g.1033.peg.5296 or g.1033.peg.1037)

21. L-alanyl-L-leucine transport via ABC system
   L-alanyl-L-leucine [extracellular space] + ATP [cytosol] + H2O [cytosol] => ADP [cytosol] + L-alanyl-L-leucine [cytosol] + H+ [cytosol] + phosphate [cytosol]
   Genes: g.1033.peg.1710 or (g.1033.peg.5040 or g.1033.peg.1459 or g.1033.peg.5097 or g.1033.peg.4207 or g.1033.peg.1037 or g.1033.peg.5296)

22. L-alanyl-L-threonine transport via ABC system
   L-alanyl-L-threonine [extracellular space] + ATP [cytosol] + H2O [cytosol] => ADP [cytosol] + L-alanyl-L-threonine [cytosol] + H+ [cytosol] + phosphate [cytosol]
   Genes: g.1033.peg.1710 or (g.1033.peg.5097 or g.1033.peg.4207 or g.1033.peg.5296 or g.1033.peg.1037 or g.1033.peg.5040 or g.1033.peg.1459)

23. L-Alanine Reversible Transport via Proton Symport
   L-alanine [extracellular space] + H+ [extracellular space] <=> L-alanine [cytosol] + H+ [cytosol]

24. Allatoin transport in via proton symport
   Allantoin [extracellular space] + H+ [extracellular space] <=> Allantoin [cytosol] + H+ [cytosol]
   Genes: g.1033.peg.5217 or g.1033.peg.1472

25. arbutin transport via PEP:Pyr PTS
   Arbutin [extracellular space] + Phosphoenolpyruvate [cytosol] => Arbutin 6-phosphate [cytosol] + pyruvate [cytosol]
   Genes: g.1033.peg.5356 and unknown genes

26. L-arginine transport via ABC system, EC 3.6.3.21
   L-argininium(1+) [extracellular space] + ATP [cytosol] + H2O [cytosol] => ADP [cytosol] + L-argininium(1+) [cytosol] + H+ [cytosol] + phosphate [cytosol]
   Genes: g.1033.peg.2880

27. Y+Lat2 Utilized Transport
   L-argininium(1+) [extracellular space] + Ornithine [cytosol] <=> L-argininium(1+) [cytosol] + Ornithine [extracellular space]
   Genes: g.1033.peg.490 or g.1033.peg.895

28. orntithine reversible transport in via proton symport
   H+ [extracellular space] + Ornithine [extracellular space] <=> H+ [cytosol] + Ornithine [cytosol]

29. putrescine/ornithine antiporter
   Ornithine [cytosol] + Putrescine [extracellular space] <=> Ornithine [extracellular space] + Putrescine [cytosol]
   Genes: g.1033.peg.1253

30. L arginine transport in via proton symport
   L-argininium(1+) [extracellular space] + H+ [extracellular space] => L-argininium(1+) [cytosol] + H+ [cytosol]

31. arsenobetaine transport in via proton symport
   Arsenobetaine [extracellular space] + H+ [extracellular space] <=> Arsenobetaine [cytosol] + H+ [cytosol]
   Genes: g.1033.peg.1347

32. L-asparagine reversible transport via proton symport
   L-asparagine [extracellular space] + H+ [extracellular space] <=> L-asparagine [cytosol] + H+ [cytosol]

33. arsenite transport via diffusion
   arsenite [extracellular space] <=> arsenite [cytosol]
   Genes: g.1033.peg.2635

34. Arsenate transport via permease
   arsenate [extracellular space] <=> arsenate [cytosol]
   Genes: g.1033.peg.2635

35. L-aspartate transport via ABC system, EC 3.6.3.21
   L-aspartate(1-) [extracellular space] + ATP [cytosol] + H2O [cytosol] => ADP [cytosol] + L-aspartate(1-) [cytosol] + H+ [cytosol] + phosphate [cytosol]
   Genes: (g.1033.peg.941 or g.1033.peg.3522) and (g.1033.peg.27 or g.1033.peg.3656 or g.1033.peg.1846) and (g.1033.peg.4255 or g.1033.peg.670) and (g.1033.peg.157 or g.1033.peg.3402)

36. L-aspartate reversible transport via proton symport
   L-aspartate(1-) [extracellular space] + H+ [extracellular space] <=> L-aspartate(1-) [cytosol] + H+ [cytosol]
   Genes: (g.1033.peg.1093 or g.1033.peg.758) and unknown gene

37. Transport of (R)-3-hydroxybutanoate [extraorganism-cytosol](passive)
   (R)-3-hydroxybutyrate [extracellular space] <=> (R)-3-hydroxybutyrate [cytosol]
   Genes: g.1033.peg.1911

38. butanesulfonate transport via ABC system
   ATP [cytosol] + butanesulfonate [extracellular space] + H2O [cytosol] => ADP [cytosol] + butanesulfonate [cytosol] + H+ [cytosol] + phosphate [cytosol]
   Genes: (g.1033.peg.1577 or g.1033.peg.2127 or g.1033.peg.1644) and (g.1033.peg.1229 or g.1033.peg.2511) and (g.1033.peg.1816 or g.1033.peg.1416)

39. Butyrate transport via proton symport
   butyrate [extracellular space] + H+ [extracellular space] => butyrate [cytosol] + H+ [cytosol]
   Genes: g.1033.peg.1781

40. Calcium transport via proton antiport, irreversible
   calcium(2+) [extracellular space] + H+ [cytosol] => calcium(2+) [cytosol] + H+ [extracellular space]
   Genes: unknown gene

41. Cob(1)alamin transport via ABC system, EC 3.6.3.33
   ATP [cytosol] + Cob(I)alamin [extracellular space] + H2O [cytosol] => ADP [cytosol] + Cob(I)alamin [cytosol] + H+ [cytosol] + phosphate [cytosol]
   Genes: g.1033.peg.4080 and (g.1033.peg.1739 or g.1033.peg.4083) and unknown genes

42. Cob(II)alamin transport via ABC system
   ATP [cytosol] + Cob(II)alamin [extracellular space] + H2O [cytosol] => ADP [cytosol] + Cob(II)alamin [cytosol] + H+ [cytosol] + phosphate [cytosol]
   Genes: unknown gene and g.1033.peg.4080 and unknown gene

43. cadmium transport out via ABC system, EC 3.6.3.3, 3.6.3.46
   ATP [cytosol] + Cadmium [cytosol] + H2O [cytosol] => ADP [cytosol] + Cadmium [extracellular space] + H+ [cytosol] + phosphate [cytosol]
   Genes: g.1033.peg.4001 or g.1033.peg.2771 or g.1033.peg.1730 or g.1033.peg.4863

44. cadmium transport out via antiport, reversible
   Cadmium [cytosol] + H+ [extracellular space] + potassium [extracellular space] <=> Cadmium [extracellular space] + H+ [cytosol] + potassium [cytosol]
   Genes: g.1033.peg.3253 or g.1033.peg.3833

45. potassium transport via uniport reversible (facilitated diffusion)
   potassium [extracellular space] <=> potassium [cytosol]
   Genes: g.1033.peg.4999 or g.1033.peg.3722 or g.1033.peg.921 or g.1033.peg.1676 or g.1033.peg.3164 or g.1033.peg.453 or g.1033.peg.5179

46. potassium proton antiporter irreversible
   H+ [extracellular space] + potassium [cytosol] => H+ [cytosol] + potassium [extracellular space]
   Genes: (g.1033.peg.529 or g.1033.peg.854) or g.1033.peg.5228

47. H+/K+ Gastric/Non-Gastric P-ATPase And ABC ATPase, EC 3.6.3.10, 3.6.3.12
   ATP [cytosol] + H2O [cytosol] + potassium [extracellular space] => ADP [cytosol] + H+ [extracellular space] + potassium [cytosol] + phosphate [cytosol]
   Genes: g.1033.peg.669 or g.1033.peg.92 or g.1033.peg.278

48. Zinc transport out via antiport
   H+ [extracellular space] + potassium [extracellular space] + Zinc [cytosol] <=> H+ [cytosol] + potassium [cytosol] + Zinc [extracellular space]
   Genes: g.1033.peg.3833 or g.1033.peg.3253

49. zinc transport via ABC system, EC 3.6.3.5
   ATP [cytosol] + H2O [cytosol] + Zinc [extracellular space] => ADP [cytosol] + H+ [cytosol] + phosphate [cytosol] + Zinc [cytosol]
   Genes: g.1033.peg.698 and g.1033.peg.809 and g.1033.peg.938

50. L-cysteinylglycine transport via ABC system
   ATP [cytosol] + L-cysteinylglycine [extracellular space] + H2O [cytosol] => ADP [cytosol] + L-cysteinylglycine [cytosol] + H+ [cytosol] + phosphate [cytosol]
   Genes: g.1033.peg.1710 or (g.1033.peg.1459 or g.1033.peg.5040 or g.1033.peg.1037 or g.1033.peg.5296 or g.1033.peg.4207 or g.1033.peg.5097)

51. choline transport via proton symport, reversible
   Choline [extracellular space] + H+ [extracellular space] <=> Choline [cytosol] + H+ [cytosol]
   Genes: g.1033.peg.4443 or g.1033.peg.1161

52. CO2 Transporter via Diffusion
   CO2 [extracellular space] <=> CO2 [cytosol]
   Genes: unknown gene

53. cobalt transport in/out via permease (no H+)
   Co2+ [cytosol] <=> Co2+ [extracellular space]
   Genes: g.1033.peg.3043 or g.1033.peg.2163 or g.1033.peg.1256

54. cytosine transport in via proton symport
   cytosine [extracellular space] + H+ [extracellular space] => cytosine [cytosol] + H+ [cytosol]
   Genes: (g.1033.peg.1529 and g.1033.peg.1721) or (g.1033.peg.5217 or g.1033.peg.1472)

55. Cyanate transport via proton symport
   Cyanate [extracellular space] + H+ [extracellular space] => Cyanate [cytosol] + H+ [cytosol]
   Genes: g.1033.peg.364 or g.1033.peg.1694

56. L-cysteine reversible transport via proton symport
   L-cysteine [extracellular space] + H+ [extracellular space] <=> L-cysteine [cytosol] + H+ [cytosol]

57. D-Alanine Transport via Proton Symport
   D-alanine [extracellular space] + H+ [extracellular space] <=> D-alanine [cytosol] + H+ [cytosol]
   Genes: (g.1033.peg.483 or g.1033.peg.4565) or ((g.1033.peg.483 or g.1033.peg.4565) and unknown gene)

58. 2,3-dihydroxicinnamic acid transport in via proton symport reversible
   2,3-dihydroxicinnamic acid [extracellular space] + H+ [extracellular space] <=> 2,3-dihydroxicinnamic acid [cytosol] + H+ [cytosol]

59. 3-(2,3-Dihydroxyphenyl)propanoate transport in via proton symport reversible
   3-(2,3-Dihydroxyphenyl)propanoate [extracellular space] + H+ [extracellular space] <=> 3-(2,3-Dihydroxyphenyl)propanoate [cytosol] + H+ [cytosol]

60. Dopamine transport out via proton symport
   dopaminium(1+) [cytosol] + H+ [cytosol] => dopaminium(1+) [extracellular space] + H+ [extracellular space]

61. Deoxyribose transport via ABC system
   ATP [cytosol] + 2-deoxy-D-ribose [extracellular space] + H2O [cytosol] => ADP [cytosol] + 2-deoxy-D-ribose [cytosol] + H+ [cytosol] + phosphate [cytosol]
   Genes: g.1033.peg.2609 and g.1033.peg.2762 and g.1033.peg.2955 and g.1033.peg.2499

62. d_Serine transport via proton symport
   H+ [extracellular space] + D-serine [extracellular space] <=> H+ [cytosol] + D-serine [cytosol]
   Genes: g.1033.peg.483 or g.1033.peg.4565

63. D-Lactate Transport via Proton Symport
   H+ [extracellular space] + (R)-lactate [extracellular space] <=> H+ [cytosol] + (R)-lactate [cytosol]

64. Ethanolamine transport in via proton symport
   etha [extracellular space] + H+ [extracellular space] => Ethanolamine [cytosol] + H+ [cytosol]
   Genes: g.1033.peg.4668 or g.1033.peg.1591

65. ethanesulfonate transport via ABC system
   ATP [cytosol] + ethanesulfonate [extracellular space] + H2O [cytosol] => ADP [cytosol] + ethanesulfonate [cytosol] + H+ [cytosol] + phosphate [cytosol]
   Genes: (g.1033.peg.1644 or g.1033.peg.2127 or g.1033.peg.1577) and (g.1033.peg.2511 or g.1033.peg.1229) and (g.1033.peg.1416 or g.1033.peg.1816)

66. Ethanol Reversible Transport
   ethanol [extracellular space] <=> ethanol [cytosol]

67. iron (II) transport via ABC system
   ATP [cytosol] + Fe2+ [extracellular space] + H2O [cytosol] => ADP [cytosol] + Fe2+ [cytosol] + H+ [cytosol] + phosphate [cytosol]

68. Fe2 NAD oxidoreductase
   2 Fe2+ + H+ + NAD+ <=> 2 Fe3+ + NADH  (cytosol)
   Genes: g.1033.peg.121

69. iron (III) transport via ABC system, EC 3.6.3.30
   ATP [cytosol] + Fe3+ [extracellular space] + H2O [cytosol] => ADP [cytosol] + Fe3+ [cytosol] + H+ [cytosol] + phosphate [cytosol]
   Genes: unknown gene

70. Folate transport via proton simport
   Folate [extracellular space] + H+ [extracellular space] <=> Folate [cytosol] + H+ [cytosol]
   Genes: unknown gene

71. D-fructose transport via PEP:Pyr PTS
   D-Fructose [extracellular space] + Phosphoenolpyruvate [cytosol] => D-Fructose 1-phosphate [cytosol] + pyruvate [cytosol]
   Genes: g.1033.peg.5048 and g.1033.peg.5356 and g.1033.peg.5356 and unknown gene and g.1033.peg.5048

72. fumarate reversible transport via symport
   Fumarate [extracellular space] + H+ [extracellular space] <=> Fumarate [cytosol] + H+ [cytosol]
   Genes: g.1033.peg.3980

73. galactarate transport in via proton symport
   D-Galactarate [extracellular space] + H+ [extracellular space] <=> D-Galactarate [cytosol] + H+ [cytosol]
   Genes: g.1033.peg.4181 or g.1033.peg.2129

74. D-galactonate transport via proton symport, reversible
   D-Galactonate [extracellular space] + H+ [extracellular space] <=> D-Galactonate [cytosol] + H+ [cytosol]
   Genes: g.1033.peg.2102 or g.1033.peg.1475

75. Galactitol transport via PEP:Pyr PTS
   galactitol [extracellular space] + Phosphoenolpyruvate [cytosol] => Galactitol 1-phosphate [cytosol] + pyruvate [cytosol]
   Genes: unknown genes and g.1033.peg.5356 and unknown gene

76. galacturonate transport in via proton symport
   D-Galacturonate [cytosol] + H+ [cytosol] <=> D-Galacturonate [extracellular space] + H+ [extracellular space]
   Genes: g.1033.peg.2812

77. D-glucosamine transport via PEP:Pyr PTS
   D-Glucosamine [extracellular space] + Phosphoenolpyruvate [cytosol] => D-Glucosamine 6-phosphate [cytosol] + pyruvate [cytosol]
   Genes: unknown gene and g.1033.peg.5356

78. Glycoaldehydye reversible transport
   glycolaldehyde [extracellular space] <=> glycolaldehyde [cytosol]

79. D-gluconate transport via proton symport, reversible
   D-gluconate [extracellular space] + H+ [extracellular space] <=> D-gluconate [cytosol] + H+ [cytosol]

80. glucarate transport in via proton symport
   D-glucarate(2-) [extracellular space] + H+ [extracellular space] <=> D-glucarate(2-) [cytosol] + H+ [cytosol]
   Genes: g.1033.peg.4181 or g.1033.peg.2129

81. glucuronate transport in via proton symport
   D-glucuronate [extracellular space] + H+ [extracellular space] <=> D-glucuronate [cytosol] + H+ [cytosol]
   Genes: g.1033.peg.2812

82. D-glucose transport via ABC system, EC 3.6.3.17
   ATP [cytosol] + D-glucose [extracellular space] + H2O [cytosol] => ADP [cytosol] + D-glucose [cytosol] + H+ [cytosol] + phosphate [cytosol]

83. D-glucose transport via PEP:Pyr PTS
   D-glucose [extracellular space] + Phosphoenolpyruvate [cytosol] => D-Glucose 6-phosphate [cytosol] + pyruvate [cytosol]
   Genes: unknown genes and g.1033.peg.5356

84. L-glutamine reversible transport via proton symport
   L-glutamine [extracellular space] + H+ [extracellular space] <=> L-glutamine [cytosol] + H+ [cytosol]

85. L-glutamate transport via ABC system, EC 3.6.3.21
   ATP [cytosol] + L-glutamate(1-) [extracellular space] + H2O [cytosol] => ADP [cytosol] + L-glutamate(1-) [cytosol] + H+ [cytosol] + phosphate [cytosol]
   Genes: (g.1033.peg.27 or g.1033.peg.3656 or g.1033.peg.1846) and (g.1033.peg.4255 or g.1033.peg.670) and (g.1033.peg.157 or g.1033.peg.3402) and (g.1033.peg.3522 or g.1033.peg.941)

86. L-glutamate transport via proton symport, reversible
   L-glutamate(1-) [extracellular space] + H+ [extracellular space] <=> L-glutamate(1-) [cytosol] + H+ [cytosol]
   Genes: g.1033.peg.1093 or g.1033.peg.758

87. Glycyl-L-asparagine transport via ABC system
   ATP [cytosol] + Glycyl-L-asparagine [extracellular space] + H2O [cytosol] => ADP [cytosol] + Glycyl-L-asparagine [cytosol] + H+ [cytosol] + phosphate [cytosol]
   Genes: g.1033.peg.1710 or (g.1033.peg.5040 or g.1033.peg.1459 or g.1033.peg.5296 or g.1033.peg.1037 or g.1033.peg.5097 or g.1033.peg.4207)

88. Glycyl-L-aspartate transport via ABC system
   ATP [cytosol] + Glycyl-L-aspartate [extracellular space] + H2O [cytosol] => ADP [cytosol] + Glycyl-L-aspartate [cytosol] + H+ [cytosol] + phosphate [cytosol]
   Genes: g.1033.peg.1710 or (g.1033.peg.5097 or g.1033.peg.4207 or g.1033.peg.1037 or g.1033.peg.5296 or g.1033.peg.5040 or g.1033.peg.1459)

89. Glycine betaine transport via ABC system
   ATP [cytosol] + glycine betaine [extracellular space] + H2O [cytosol] => ADP [cytosol] + glycine betaine [cytosol] + H+ [cytosol] + phosphate [cytosol]
   Genes: (g.1033.peg.2367 or g.1033.peg.2715) or (g.1033.peg.5114 or g.1033.peg.2556 or g.1033.peg.5166)

90. Glycine betaine transport via proton symport, reversible
   glycine betaine [extracellular space] + H+ [extracellular space] <=> glycine betaine [cytosol] + H+ [cytosol]
   Genes: g.1033.peg.1347

91. sn-Glycerol 3-phosphate transport via ABC system, EC 3.6.3.20
   ATP [cytosol] + Glycerol 3-phosphate [extracellular space] + H2O [cytosol] => ADP [cytosol] + Glycerol 3-phosphate [cytosol] + H+ [cytosol] + phosphate [cytosol]
   Genes: g.1033.peg.2734 or g.1033.peg.2442 or (g.1033.peg.2223 or g.1033.peg.2574)

92. glycerol-3-phosphate transport in via proton symport
   Glycerol 3-phosphate [extracellular space] + H+ [extracellular space] <=> Glycerol 3-phosphate [cytosol] + H+ [cytosol]
   Genes: g.1033.peg.2632

93. Gly-Cys ABC transporter
   ATP [cytosol] + Gly-Cys [extracellular space] + H2O [cytosol] => ADP [cytosol] + Gly-Cys [cytosol] + H+ [cytosol] + phosphate [cytosol]
   Genes: g.1033.peg.1710 or (g.1033.peg.1459 or g.1033.peg.5040 or g.1033.peg.4207 or g.1033.peg.5097 or g.1033.peg.5296 or g.1033.peg.1037)

94. Glycerol Transport via Channel
   Glycerol [cytosol] <=> Glycerol [extracellular space]
   Genes: g.1033.peg.982

95. Glycyl-L-glutamine transport via ABC system
   ATP [cytosol] + Glycyl-L-glutamine [extracellular space] + H2O [cytosol] => ADP [cytosol] + Glycyl-L-glutamine [cytosol] + H+ [cytosol] + phosphate [cytosol]
   Genes: g.1033.peg.1710 or (g.1033.peg.5296 or g.1033.peg.1037 or g.1033.peg.5097 or g.1033.peg.4207 or g.1033.peg.5040 or g.1033.peg.1459)

96. Glycyl-L-glutamate transport via ABC system
   ATP [cytosol] + Glycyl-L-glutamate [extracellular space] + H2O [cytosol] => ADP [cytosol] + Glycyl-L-glutamate [cytosol] + H+ [cytosol] + phosphate [cytosol]
   Genes: g.1033.peg.1710 or (g.1033.peg.4207 or g.1033.peg.5097 or g.1033.peg.5296 or g.1033.peg.1037 or g.1033.peg.1459 or g.1033.peg.5040)

97. Transport of Glycylleucine by the Apical Pept1 Amino Acid Transporters
   Glycylleucine [extracellular space] + H+ [extracellular space] => Glycylleucine [cytosol] + H+ [cytosol]
   Genes: g.1033.peg.1710 or (g.1033.peg.1459 or g.1033.peg.5040 or g.1033.peg.1037 or g.1033.peg.5296 or g.1033.peg.4207 or g.1033.peg.5097)

98. Glycyl-L-methionine transport via ABC system
   ATP [cytosol] + Glycyl-L-methionine [extracellular space] + H2O [cytosol] => ADP [cytosol] + Glycyl-L-methionine [cytosol] + H+ [cytosol] + phosphate [cytosol]
   Genes: g.1033.peg.1710 or (g.1033.peg.4207 or g.1033.peg.5097 or g.1033.peg.1037 or g.1033.peg.5296 or g.1033.peg.1459 or g.1033.peg.5040)

99. Glycyl-L-phenylalanine transport via ABC system
   ATP [cytosol] + Glycylphenylalanine [extracellular space] + H2O [cytosol] => ADP [cytosol] + Glycylphenylalanine [cytosol] + H+ [cytosol] + phosphate [cytosol]
   Genes: g.1033.peg.1710 or (g.1033.peg.1459 or g.1033.peg.5040 or g.1033.peg.4207 or g.1033.peg.5097 or g.1033.peg.5296 or g.1033.peg.1037)

100. Glycyl-L-proline transport via ABC system
   ATP [cytosol] + Glycylproline [extracellular space] + H2O [cytosol] => ADP [cytosol] + Glycylproline [cytosol] + H+ [cytosol] + phosphate [cytosol]
   Genes: g.1033.peg.1710 or (g.1033.peg.4207 or g.1033.peg.5097 or g.1033.peg.1037 or g.1033.peg.5296 or g.1033.peg.1459 or g.1033.peg.5040)

101. Glycyl-L-tyrosine transport via ABC system
   ATP [cytosol] + Glycyl-L-tyrosine [extracellular space] + H2O [cytosol] => ADP [cytosol] + Glycyl-L-tyrosine [cytosol] + H+ [cytosol] + phosphate [cytosol]
   Genes: g.1033.peg.1710 or (g.1033.peg.5296 or g.1033.peg.1037 or g.1033.peg.4207 or g.1033.peg.5097 or g.1033.peg.1459 or g.1033.peg.5040)

102. Glycine Reversible Transport via Proton Symport
   Glycine [extracellular space] + H+ [extracellular space] <=> Glycine [cytosol] + H+ [cytosol]
   Genes: g.1033.peg.4565 or g.1033.peg.483

103. glutathione transport
   Reduced glutathione [extracellular space] => Reduced glutathione [cytosol]

Subsystem: Transport, extracellular